Pathway: Thiamine metabolism - Haloarcula sp. CBA1115
KEGG pathway hab00730
Organism: Haloarcula sp. CBA1115 (Prokaryotes > Archaea > Methanobacteriota > Haloarcula)
Derived from the reference map by orthology, which does not show that the pathway is active here.
Class: Metabolism > Metabolism of cofactors and vitamins

Thiamine biosynthesis, archaea, AIR (+ NAD+) => TMP/TPP (module M00896, complete in this genome):
(1) Glycine + NAD+ => ADP-5-ethyl-4-methylthiazole-2-carboxylate. NAD+ + Glycine + Hydrogen sulfide <=> Nicotinamide + ADP-5-ethyl-4-methylthiazole-2-carboxylate + 3 H2O (R12026, EC 2.4.2.59). Catalysed by sulfide-dependent adenosine diphosphate thiazole synthase: SG26_04110.
(2) ADP-5-ethyl-4-methylthiazole-2-carboxylate => 2-(2-Carboxy-4-methylthiazol-5-yl)ethyl phosphate. Reaction R10711. No gene is listed for this step.
(3) New starting compound: Aminoimidazole ribotide => 4-Amino-2-methyl-5-(phosphooxymethyl)pyrimidine. Aminoimidazole ribotide + S-Adenosyl-L-methionine <=> 4-Amino-2-methyl-5-(phosphooxymethyl)pyrimidine + 5'-Deoxyadenosine + L-Methionine + Formate + CO (R03472, EC 4.1.99.17). Catalysed by phosphomethylpyrimidine synthase: SG26_16820.
(4) 4-Amino-2-methyl-5-(phosphooxymethyl)pyrimidine => 4-Amino-5-hydroxymethyl-2-methylpyrimidine diphosphate. ATP + 4-Amino-2-methyl-5-(phosphooxymethyl)pyrimidine <=> ADP + 4-Amino-5-hydroxymethyl-2-methylpyrimidine diphosphate (R04509, EC 2.7.4.7). Catalysed by hydroxymethylpyrimidine kinase / phosphomethylpyrimidine kinase / thiamine-phosphate diphosphorylase: SG26_06785.
(5) 4-Amino-5-hydroxymethyl-2-methylpyrimidine diphosphate + 2-(2-Carboxy-4-methylthiazol-5-yl)ethyl phosphate => Thiamin monophosphate. 4-Amino-5-hydroxymethyl-2-methylpyrimidine diphosphate + 2-(2-Carboxy-4-methylthiazol-5-yl)ethyl phosphate <=> Thiamin monophosphate + Diphosphate + CO2 (R10712, EC 2.5.1.3). Catalysed by thiamine-phosphate pyrophosphorylase: SG26_05635; hydroxymethylpyrimidine kinase / phosphomethylpyrimidine kinase / thiamine-phosphate diphosphorylase: SG26_06785.
(6) Thiamin monophosphate => Thiamin diphosphate. ATP + Thiamin monophosphate <=> ADP + Thiamin diphosphate (R00617, EC 2.7.4.16). Catalysed by thiamine-monophosphate kinase: SG26_10085.

Thiamine salvage pathway, HMP/HET => TMP (module M00899, partly present):
(1) 5-(2-Hydroxyethyl)-4-methylthiazole => 4-Methyl-5-(2-phosphooxyethyl)thiazole. Reaction R04448. No gene is listed for this step.
(2) New starting compound: 4-Amino-5-hydroxymethyl-2-methylpyrimidine => 4-Amino-2-methyl-5-(phosphooxymethyl)pyrimidine. ATP + 4-Amino-5-hydroxymethyl-2-methylpyrimidine <=> ADP + 4-Amino-2-methyl-5-(phosphooxymethyl)pyrimidine (R03471, EC 2.7.1.49). Catalysed by hydroxymethylpyrimidine kinase / phosphomethylpyrimidine kinase / thiamine-phosphate diphosphorylase: SG26_06785.
(3) 4-Amino-2-methyl-5-(phosphooxymethyl)pyrimidine => 4-Amino-5-hydroxymethyl-2-methylpyrimidine diphosphate. Reaction R04509 (SG26_06785), as in step 4 of module M00896.
(4) 4-Amino-5-hydroxymethyl-2-methylpyrimidine diphosphate + 4-Methyl-5-(2-phosphooxyethyl)thiazole => Thiamin monophosphate. 4-Amino-5-hydroxymethyl-2-methylpyrimidine diphosphate + 4-Methyl-5-(2-phosphooxyethyl)thiazole <=> Diphosphate + Thiamin monophosphate (R03223, EC 2.5.1.3). Catalysed by thiamine-phosphate pyrophosphorylase: SG26_05635; hydroxymethylpyrimidine kinase / phosphomethylpyrimidine kinase / thiamine-phosphate diphosphorylase: SG26_06785.

Further reactions:
  Adenylyl-[sulfur-carrier protein] => Thiocarboxy-[sulfur-carrier protein]. [Enzyme]-S-sulfanylcysteine + Adenylyl-[sulfur-carrier protein] + Reduced acceptor <=> AMP + Thiocarboxy-[sulfur-carrier protein] + [Enzyme]-cysteine + Acceptor (R07461, EC 2.8.1.4). Catalysed by tRNA uracil 4-sulfurtransferase: SG26_17040.
  Thiamin diphosphate => Thiamin triphosphate. Thiamin diphosphate + ADP <=> Thiamin triphosphate + AMP (R11319, EC 2.7.4.3). Catalysed by adenylate kinase: SG26_10795.
  Thiamine => 4-Amino-5-hydroxymethyl-2-methylpyrimidine + 5-(2-Hydroxyethyl)-4-methylthiazole. Thiamine + H2O <=> 4-Amino-5-hydroxymethyl-2-methylpyrimidine + 5-(2-Hydroxyethyl)-4-methylthiazole + H+ (R02133, EC 3.5.99.2). Catalysed by thiaminase (transcriptional activator TenA): SG26_04030, SG26_04035.
  4-Amino-5-aminomethyl-2-methylpyrimidine => 4-Amino-5-hydroxymethyl-2-methylpyrimidine. 4-Amino-5-aminomethyl-2-methylpyrimidine + H2O <=> 4-Amino-5-hydroxymethyl-2-methylpyrimidine + Ammonia (R09993, EC 3.5.99.2). Catalysed by thiaminase (transcriptional activator TenA): SG26_04030, SG26_04035.

Modules complete in this genome:
  Thiamine biosynthesis, archaea, AIR (+ NAD+) => TMP/TPP (M00896)
